One subsystem of Arabidopsis_thaliana_SEED_model (dengxiao01/model_contorl), a genome-scale metabolic model of Arabidopsis thaliana: 7 reactions and 13 genes.
The model file names no subsystems; reactions are grouped by the subsystem or pathway that their identifiers have in BiGG, VMH, KEGG or MetaCyc, so a group may be only a fragment of its pathway.

reaction | equation | compartment | EC | gene rule | PMID
L-Phenylalanine:2-oxoglutarate aminotransferase | 2-Oxoglutarate + L-Phenylalanine <=> L-Glutamate + Phenylpyruvate | cytosol_0 | 2.6.1.1, 2.6.1.5, 2.6.1.57 | ASP1 [AT2G30970.1] or ASP5 [AT4G31990.3] or ASP4 [AT1G62800.2] or ASP3 [AT5G11520.1] or AAT [AT2G22250.2] or ASP2 [AT5G19550.1] | -
L-Phenylalanine:2-oxoglutarate aminotransferase | 2-Oxoglutarate + L-Phenylalanine <=> L-Glutamate + Phenylpyruvate | stroma_0 | 2.6.1.1, 2.6.1.5, 2.6.1.57 | ASP1 [AT2G30970.1] or ASP5 [AT4G31990.3] or ASP4 [AT1G62800.2] or ASP3 [AT5G11520.1] or AAT [AT2G22250.2] or ASP2 [AT5G19550.1] | -
L-Phenylalanine:2-oxoglutarate aminotransferase | 2-Oxoglutarate + L-Phenylalanine <=> L-Glutamate + Phenylpyruvate | mitochondria_0 | 2.6.1.1, 2.6.1.5, 2.6.1.57 | ASP1 [AT2G30970.1] or ASP5 [AT4G31990.3] or ASP4 [AT1G62800.2] or ASP3 [AT5G11520.1] or AAT [AT2G22250.2] or ASP2 [AT5G19550.1] | -
L-Phenylalanine:2-oxoglutarate aminotransferase | 2-Oxoglutarate + L-Phenylalanine <=> L-Glutamate + Phenylpyruvate | peroxisome_0 | 2.6.1.1, 2.6.1.5, 2.6.1.57 | ASP1 [AT2G30970.1] or ASP5 [AT4G31990.3] or ASP4 [AT1G62800.2] or ASP3 [AT5G11520.1] or AAT [AT2G22250.2] or ASP2 [AT5G19550.1] | -
L phenylalanine ammonia lyase trans cinnamate forming | L-Phenylalanine => NH3 + (E)-Cinnamate | cytosol_0 | 4.3.1.24, 4.3.1.25, 4.3.1.5 | PAL4 [AT3G10340.1] or PAL1 [AT2G37040.1] or PAL2 [AT3G53260.1] or PAL3 [AT5G04230.2] | -
trans-Cinnamate,NADPH:oxygen oxidoreductase (2-hydroxylating) | NADPH + O2 + H+ + (E)-Cinnamate => H2O + NADP + trans-2-Hydroxycinnamate | cytosol_0 | 1.14.13.14 | unknown gene | -
S-Adenosyl-L-methionine:caffeoyl-CoA 3-O-methyltransferase | S-Adenosyl-L-methionine + Caffeoyl-CoA <=> S-Adenosyl-homocysteine + H+ + Feruloyl-CoA | cytosol_0 | 2.1.1.104 | CCoAOMT1 [AT4G34050.1] or AT4G26220 [AT4G26220.1] or CCOAMT [AT1G67980.1] | -

Genes: ASP1, ASP5, ASP4, ASP3, AAT, ASP2, PAL4, PAL1, PAL2, PAL3, CCoAOMT1, AT4G26220, CCOAMT

Subsystem: Phenylalanine metabolism